Cardiolipin Biosynthesis CL(16:0/18:2(9Z,12Z)/20:3(5Z,8Z,11Z)/20:4(8Z,11Z,14Z,17Z)) (SMP0083786, PW084804)

Organism: Caenorhabditis elegans
Category: Metabolite Pathway / Metabolic

Summary:
Cardiolipin (CL) is an important component of the inner mitochondrial membrane where it constitutes about 20% of the total lipid composition. It is essential for the optimal function of numerous enzymes that are involved in mitochondrial energy metabolism (Wikipedia). Cardiolipin biosynthesis occurs mainly in the mitochondria, but there also exists an alternative synthesis route for CDP-diacylglycerol that takes place in the endoplasmic reticulum. This second route may supplement this pathway. All membrane-localized enzymes are coloured dark green in the image. First, dihydroxyacetone phosphate (or glycerone phosphate) from glycolysis is used by the cytosolic enzyme glycerol-3-phosphate dehydrogenase [NAD(+)] to synthesize sn-glycerol 3-phosphate. Second, the mitochondrial outer membrane enzyme glycerol-3-phosphate acyltransferase esterifies an acyl-group to the sn-1 position of sn-glycerol 3-phosphate to form 1-acyl-sn-glycerol 3-phosphate (lysophosphatidic acid or LPA). Third, the enzyme 1-acyl-sn-glycerol-3-phosphate acyltransferase converts LPA into phosphatidic acid (PA or 1,2-diacyl-sn-glycerol 3-phosphate) by esterifying an acyl-group to the sn-2 position of the glycerol backbone. PA is then transferred to the inner mitochondrial membrane to continue cardiolipin synthesis. Fourth, magnesium-dependent phosphatidate cytidylyltransferase catalyzes the conversion of PA into CDP-diacylglycerol. Fifth, CDP-diacylglycerol--glycerol-3-phosphate 3-phosphatidyltransferase synthesizes phosphatidylglycerophosphate (PGP). Sixth, phosphatidylglycerophosphatase and protein-tyrosine phosphatase dephosphorylates PGP to form phosphatidylglycerol (PG). Last, cardiolipin synthase catalyzes the synthesis of cardiolipin by transferring a phosphatidyl group from a second CDP-diacylglycerol to PG.

Proteins:
Probable glycerol-3-phosphate dehydrogenase 2 (gpdh-2, P34517); Probable cardiolipin synthase (CMP-forming) (crls-1, O01916); Uncharacterized protein (F13D11.3, Q19388); CDP-diacylglycerol--glycerol-3-phosphate 3-phosphatidyltransferase (pgs-1, Q9BL79); Phosphatidate cytidylyltransferase (cdgs-1, P53439); Putative 1-acyl-sn-glycerol-3-phosphate acyltransferase acl-1 (acl-1, Q93841); Probable glycerol-3-phosphate acyltransferase, mitochondrial (acl-6, Q22949)

Metabolites:
CDP-DG(16:0/18:2(9Z,12Z)); CDP-DG(20:3(5Z,8Z,11Z)/20:4(8Z,11Z,14Z,17Z)); CL(16:0/18:2(9Z,12Z)/20:3(5Z,8Z,11Z)/20:4(8Z,11Z,14Z,17Z)); Coenzyme A; Cytidine monophosphate; Cytidine triphosphate; Dihydroxyacetone phosphate; Glycerol 3-phosphate; Hydrogen Ion; LPA(16:0/0:0); Linoleoyl-CoA; NAD; NADH; PA(16:0/18:2(9Z,12Z)); PG(16:0/18:2(9Z,12Z)); PGP(16:0/18:2(9Z,12Z)); Palmityl-CoA; Phosphate; Pyrophosphate; Water

Steps:
1. NADH + Dihydroxyacetone phosphate + Hydrogen Ion => NAD + Glycerol 3-phosphate; catalysed by Glycerol-3-phosphate dehydrogenase [NAD(+)], cytoplasmic (gpdh-2)
2. Palmityl-CoA + Glycerol 3-phosphate => Coenzyme A + LPA(16:0/0:0); catalysed by Probable glycerol-3-phosphate acyltransferase, mitochondrial (acl-6)
3. Linoleoyl-CoA + LPA(16:0/0:0) => Coenzyme A + PA(16:0/18:2(9Z,12Z)); catalysed by Putative 1-acyl-sn-glycerol-3-phosphate acyltransferase acl-1 (acl-1)
4. Transport: PA(16:0/18:2(9Z,12Z)) [Mitochondrial Outer Membrane] => PA(16:0/18:2(9Z,12Z)) [Mitochondrial Inner Membrane]
5. Cytidine triphosphate + PA(16:0/18:2(9Z,12Z)) => CDP-DG(16:0/18:2(9Z,12Z)) + Pyrophosphate; catalysed by Phosphatidate cytidylyltransferase (cdgs-1); EC 2.7.7.41
6. CDP-DG(16:0/18:2(9Z,12Z)) + Glycerol 3-phosphate => Cytidine monophosphate + PGP(16:0/18:2(9Z,12Z)); catalysed by CDP-diacylglycerol--glycerol-3-phosphate 3-phosphatidyltransferase (pgs-1); EC 2.7.8.5
7. Water + PGP(16:0/18:2(9Z,12Z)) => PG(16:0/18:2(9Z,12Z)) + Phosphate; catalysed by Uncharacterized protein (F13D11.3)
8. CDP-DG(20:3(5Z,8Z,11Z)/20:4(8Z,11Z,14Z,17Z)) + PG(16:0/18:2(9Z,12Z)) => Cytidine monophosphate + CL(16:0/18:2(9Z,12Z)/20:3(5Z,8Z,11Z)/20:4(8Z,11Z,14Z,17Z)); catalysed by Probable cardiolipin synthase (CMP-forming) (crls-1)

Linked pathways:
Glycolysis via Dihydroxyacetone phosphate

References:
PMID 22409430, PMID 28978773, PMID 26121959, PMID 7906398, PMID 9851916, PMID 24449268